Path2Models BMID000000142600: Nicotinate and nicotinamide metabolism
Organism: Bradyrhizobium oligotrophicum S58
18 reactions and 17 genes.
The model assigns no subsystems; reactions are grouped by the KEGG pathway of their KEGG reaction, so a group may be only a fragment of its pathway. Arrows are two-way because the pipeline did not curate directions.

reaction | equation | compartment | EC | gene rule | PMID
MNXR3385_i: Maleate cis-trans-isomerase | fumarate(2-) <-> maleate(2-) | intracellular | 5.2.1.1 | S58_RS08440 [S58_17210] | -
MNXR55085_i: L-aspartate:oxygen oxidoreductase | H(+) + hydrogen peroxide + Iminoaspartate <-> dioxygen + L-aspartate(1-) | intracellular | 1.4.3.16 | S58_RS15685 [S58_32020] or S58_RS26920 [S58_54960] | -
MNXR60407_i: L-aspartate:NADP+ oxidoreductase (deaminating) | H(+) + H(+) + Iminoaspartate + NADPH <-> L-aspartate(1-) + NADP(+) | intracellular | 1.4.1.21 | S58_RS15685 [S58_32020] or S58_RS26920 [S58_54960] | -
MNXR55081_i: L-aspartate:NAD+ oxidoreductase (deaminating) | H(+) + H(+) + NADH(2-) + Iminoaspartate <-> L-aspartate(1-) + NAD(+) | intracellular | 1.4.1.21 | S58_RS15685 [S58_32020] or S58_RS26920 [S58_54960] | -
MNXR33034_i: Deamido-NAD+:L-glutamine amido-ligase (AMP-forming) | H2O + ATP + deamido-NAD(2-) + L-glutamine zwitterion <-> H(+) + diphosphate(3-) + AMP + NAD(+) + L-glutamate | intracellular | 6.3.1.5, 6.3.5.1 | S58_RS05200 [S58_10500] or S58_RS14570 [S58_29730] | -
MNXR3769_i: deamido-NAD+:ammonia ligase (AMP-forming) | H(+) + diphosphate(3-) + AMP + NAD(+) <-> NH4(+) + ATP + deamido-NAD(2-) | intracellular | 6.3.1.5, 6.3.5.1 | S58_RS14570 [S58_29730] or S58_RS05200 [S58_10500] | -
MNXR1659_i: Deamino-NAD+ nucleotidohydrolase | H2O + deamido-NAD(2-) <-> 2 H(+) + AMP + nicotinate beta-D-ribonucleotide | intracellular | 3.6.1.22, 3.6.1.9 | nudC [S58_68560] | -
MNXR55770_i: Nicotinate-nucleotide:pyrophosphate phosphoribosyltransferase (carboxylating) | 2 H(+) + 5-phosphoribosyl diphosphate + quinolinate(2-) <-> diphosphate(3-) + CO(2) + nicotinate beta-D-ribonucleotide | intracellular | 2.4.2.19 | nadC [S58_32030] | -
MNXR3870_i: Nicotinate D-ribonucleotide phosphohydrolase | nicotinate beta-D-ribonucleotide + H2O <-> beta-D-ribosylnicotinate + phosphate | intracellular | 3.1.3.5 | surE [S58_35990] or S58_RS26270 [S58_53620] | -
MNXR3836_i: ATP:nicotinamide-nucleotide adenylyltransferase | H(+) + nicotinate beta-D-ribonucleotide + ATP <-> diphosphate(3-) + deamido-NAD(2-) | intracellular | 2.7.7.1, 2.7.7.18 | S58_RS02175 [S58_04360] | -
MNXR55749_i: Nicotinate D-ribonucleotide:diphosphate phosphoribosyltransferase | H(+) + nicotinate + 5-phosphoribosyl diphosphate <-> diphosphate(3-) + nicotinate beta-D-ribonucleotide | intracellular | 2.4.2.11 | pncB [S58_03300] | -
MNXR3827_i: ATP:nicotinamide-nucleotide adenylyltransferase | H(+) + ATP + beta-nicotinamide D-ribonucleotide <-> diphosphate(3-) + NAD(+) | intracellular | 2.7.7.1, 2.7.7.18 | S58_RS02175 [S58_04360] | -
MNXR3745_i: NAD+ phosphohydrolase | H2O + NAD(+) <-> 2 H(+) + AMP + beta-nicotinamide D-ribonucleotide | intracellular | 3.6.1.22, 3.6.1.9, 6.5.1.2 | nudC [S58_68560] | -
MNXR15016_i: Nicotinamide ribonucleotide phosphohydrolase | H2O + beta-nicotinamide D-ribonucleotide <-> beta-nicotinamide D-riboside + phosphate | intracellular | 3.1.3.5 | surE [S58_35990] or S58_RS26270 [S58_53620] | -
MNXR3759_i: ATP:NAD+ 2'-phosphotransferase | H(+) + NADP(+) + ADP <-> ATP + NAD(+) | intracellular | 2.7.1.23 | S58_RS22680 [S58_46320] or S58_RS06440 [S58_13070] or S58_RS06445 [S58_13080] or S58_RS06450 [S58_13090] | -
MNXR3771_i: NADPH:NAD+ oxidoreductase | NADPH + NAD(+) <-> NADH(2-) + NADP(+) | intracellular | 1.6.1.1, 1.6.1.2 | S58_RS06440 [S58_13070] or S58_RS06445 [S58_13080] or S58_RS06450 [S58_13090] or S58_RS22680 [S58_46320] | -
MNXR3835_i: Nicotinamide amidohydrolase | H2O + nicotinamide <-> NH4(+) + nicotinate | intracellular | 3.5.1.19 | pncA [S58_01830] or pncA [S58_54290] | -
MNXR55871_i: glycerone phosphate:iminosuccinate alkyltransferase (cyclizing) | Iminoaspartate + glycerone phosphate <-> 2 H2O + quinolinate(2-) + phosphate | intracellular | 2.5.1.72 | nadA [S58_32010] | -